Reactions with no subsystem in Synechococcus elongatus PCC 7942 = FACHB-805
Subsystem of iMS837_ALA_glucose (SBGlab/GEM-Synechococcus-elongatus-PCC-7942-iMS837), a genome-scale metabolic model of Synechococcus elongatus PCC 7942 = FACHB-805. It holds 32 reactions and 43 genes.

reaction | equation | compartment | EC | gene rule | PMID
Homoserine dehydrogenase  NADP   irreversible | L-Aspartate 4-semialdehyde + H+ + NADPH -> NADP+ + L-Homoserine | cytosol | - | Synpcc7942_2090 | -
Precorrin-6A synthase | H2O + S-Adenosyl-L-methionine + Precorrin 5 -> S-Adenosyl-L-homocysteine + Precorrin 6X + H+ + Acetate | cytosol | - | Synpcc7942_0190 | -
Phytofluene dehydrogenase | Phytofluene + NADP+ -> H+ + zeta-Carotene + NADPH | cytosol | - | Synpcc7942_1983 | -
Biomass: DNA | 0.7237 dTTP + 0.89986 dCTP + 0.89986 dGTP + 0.7237 dATP -> DNA component of biomass + 3.24711 Diphosphate | cytosol | - | Synpcc7942_0194 and Synpcc7942_0570 and Synpcc7942_2199 and Synpcc7942_0001 and Synpcc7942_0405 and Synpcc7942_0094 and Synpcc7942_0912 | -
Biomass objective function | 0.5099 Protein component of biomass + 0.0793 Cell wall component of biomass + 0.0221 Pigment component of biomass + 30 H2O + 0.00119 Biomass metabolite: cofactors and ions + 0.1133 RNA component of biomass + 0.0073 DNA component of biomass + 0.1587 Lipid component of biomass + 30 ATP -> 30 Orthophosphate + 30 ADP + 30 H+ | cytosol | - | - | -
D-Glycerate:NADP+ 2-oxidoreductase | H+ + NADPH + Hydroxypyruvate -> D-Glycerate + NADP+ | cytosol | - | Synpcc7942_1857 | -
D-Mannose 6-phosphate 1,6-phosphomutase | D-Mannose 6-phosphate <-> D-Mannose 1-phosphate | cytosol | - | Synpcc7942_1268 | -
S-adenosylmethionine: 2-demethylphylloquinone methyltransferase | S-Adenosyl-L-methionine + 2-Phytyl-1,4-naphthoquinone -> S-Adenosyl-L-homocysteine + Phylloquinone + H+ | cytosol | - | Synpcc7942_1099 | -
Biomass objective function | 0.016 CoA [cytosol] + 0.0001 Sodium [cytosol] + 0.6518 Fe2+ [cytosol] + 0.0169 Phylloquinone [cytosol] + 0.0214 Tetrahydrofolate [cytosol] + 0.0214 5,10-Methylenetetrahydrofolate [cytosol] + 0.0344 Putrescine [cytosol] + 0.0043 NADH [cytosol] + 0.015 Plastoquinone-9 [thylakoid membrane] + 0.0043 Cobamide coenzyme [cytosol] + 0.0214 FAD [cytosol] + 0.0013 Potassium [cytosol] + 0.6518 Fe3+ [cytosol] + 0.1708 NAD+ [cytosol] + 0.032 NADPH [cytosol] + 0.0107 NADP+ [cytosol] + 0.0213 5-Methyltetrahydrofolate [cytosol] + 0.0096 di-trans,poly-cis-Undecaprenyl diphosphate [cytosol] + 0.0213 Thiamin diphosphate [cytosol] + 0.0213 siroheme [cytosol] + 0.022 Biotinyl 5 AMP [cytosol] + 0.022 Lipoate (protein bound) [cytosol] -> Biomass metabolite: cofactors and ions [cytosol] | several | - | - | -
Lycopene cyclase (gamma-carotene producing) | Lycopene <-> gamma-Carotene | cytosol | - | Synpcc7942_2062 or Synpcc7942_0652 | -
Lycopene cyclase (beta-carotene producing) | gamma-Carotene <-> beta-Carotene | cytosol | - | Synpcc7942_2062 | -
Biomass objective function | 0.2028 Zeaxanthin + 0.2332 (3Z)-Phycocyanobilin + 0.1014 beta-Carotene + 0.507 Chlorophyll a + 0.507 Heptadecane -> Pigment component of biomass | cytosol | - | - | -
3-isopropylmalate dehydratase | (2S)-2-Isopropylmalate -> H2O + 2-Isopropylmaleate | cytosol | - | Synpcc7942_1898 and Synpcc7942_2548 | -
3-isopropylmalate dehydratase, 3-Carboxy-2-hydroxy-4-methylpentanoate forming | H2O + 2-Isopropylmaleate -> (2R,3S)-3-Isopropylmalate | cytosol | - | Synpcc7942_1898 and Synpcc7942_2548 | -
NAD(P)H dehydrogenase, carbon dioxide coupled (plastoquinone-8 & 4 protons)( Thylakoid) | CO2 [cytosol] + H2O [cytosol] + 4 H+ [cytosol] + Plastoquinone-9 [thylakoid membrane] + 2 Reduced ferredoxin [cytosol] -> Plastoquinol-9 [thylakoid membrane] + HCO3- [cytosol] + 2 Oxidized ferredoxin [cytosol] + 3 H+ [thylakoid lumen] | several | - | Synpcc7942_1343 and Synpcc7942_1415 and Synpcc7942_1180 and Synpcc7942_1346 and Synpcc7942_1345 and Synpcc7942_1743 and Synpcc7942_1344 and Synpcc7942_1182 and Synpcc7942_1181 and Synpcc7942_0413 and Synpcc7942_2234 and Synpcc7942_1982 and Synpcc7942_2487 and Synpcc7942_2257 and Synpcc7942_1908 and Synpcc7942_1106 and Synpcc7942_2092 and Synpcc7942_2091 and Synpcc7942_2093 and Synpcc7942_2094 | -
Serine-pyruvate aminotransferase | L-Alanine + Hydroxypyruvate <-> Pyruvate + L-Serine | cytosol | - | Synpcc7942_2160 | -
Acetohydroxy acid isomeroreductase | 2-Acetolactate + H+ + NADPH -> 2,3-Dihydroxy-3-methylbutanoate + NADP+ | cytosol | - | Synpcc7942_1552 | -
Biomass: protein | 18.0398 GTP + 27.0597 H2O + 9.0199 ATP + 0.5465 L-Glutamyl-tRNA(Glu) + 0.502 L-Glutaminyl-tRNA(Gln) + 0.2633 L-Tyrosyl-tRNA(Tyr) + 0.177 L-Methionyl-tRNA + 0.5238 L-Seryl-tRNA(Ser) + 0.6663 Glycyl-tRNA(Gly) + 0.463 L-Prolyl-tRNA(Pro) + 0.0899 L-Cysteinyl-tRNA(Cys) + 0.4548 L-Arginyl-tRNA(Arg) + 0.1398 L-Tryptophanyl-tRNA(Trp) + 0.3622 L-Phenylalanyl-tRNA(Phe) + 0.1679 L-Histidyl-tRNA(His) + 0.3658 L-Asparaginyl-tRNA(Asn) + 0.4539 L-Aspartyl-tRNA(Asp) + 0.4957 L-Threonyl-tRNA(Thr) + 1.0294 L-Leucyl-tRNA + 0.5665 L-Isoleucyl-tRNA(Ile) + 0.3777 L-Lysyl-tRNA + 0.7662 L-Alanyl-tRNA(Ala) + 0.6082 L-Valyl-tRNA(Val) -> 18.0398 GDP + Protein component of biomass + 27.0597 Orthophosphate + 0.5465 tRNA(Glu) + 9.0199 ADP + 36.0797 H+ + 0.502 tRNA(Gln) + 0.2633 tRNA(Tyr) + 0.177 tRNA(Met) + 0.5238 tRNA(Ser) + 0.6663 tRNA(Gly) + 0.463 tRNA(Pro) + 0.0899 tRNA(Cys) + 0.4548 tRNA(Arg) + 0.1398 tRNA(Trp) + 0.3622 tRNA(Phe) + 0.1679 tRNA(His) + 0.3658 tRNA(Asn) + 0.4539 tRNA(Asp) + 0.4957 tRNA(Thr) + 1.0294 tRNA(Leu) + 0.5665 tRNA(Ile) + 0.3777 tRNA(Lys) + 0.7662 tRNA(Ala) + 0.6082 tRNA(Val) | cytosol | - | - | -
Biomass: RNA | 0.69466 UTP + 0.86375 GTP + 0.86375 CTP + 0.69466 ATP -> RNA component of biomass + 3.11683 Diphosphate | cytosol | - | - | -
ADP-glucose diphosphatase | H2O + ADP-glucose -> D-Glucose 1-phosphate + 2 H+ + AMP | cytosol | - | Synpcc7942_2271 | -
fatty acid CoA ligase decanoate | CoA + ATP + Decanoate n C100 -> AMP + Diphosphate + Decanoyl CoA n C100CoA | cytosol | - | Synpcc7942_0918 | -
fatty acid CoA ligase dodecanoate | CoA + ATP + Dodecanoate n C120 -> AMP + Diphosphate + Dodecanoyl CoA n C120CoA | cytosol | - | Synpcc7942_0918 | -
fatty acid CoA ligase hexadecenoate | CoA + ATP + Hexadecenoate n C161 -> AMP + Diphosphate + Hexadecenoyl CoA n C161CoA | cytosol | - | Synpcc7942_0918 | -
fatty acid CoA ligase octanoate | CoA + ATP + octanoate n C80 -> AMP + Diphosphate + Octanoyl CoA n C80CoA | cytosol | - | Synpcc7942_0918 | -
Biomass objective function | 0.26732 1,2-Diacyl-3-O-galactosyl-sn-glycerol(16:1(9Z)/16:0) + 0.063325 Digalactosyl-diacylglycerol(16:1(9Z)/16:0) + 0.04039 Digalactosyl-diacylglycerol(16:1(9Z)/16:1(9Z)) + 0.19923 1,2-Diacyl-3-O-galactosyl-sn-glycerol(16:1(9Z)/16:1(9Z)) + 0.021025 Digalactosyl-diacylglycerol(18:1(9Z)/16:1(9Z)) + 0.10399 1,2-Diacyl-3-O-galactosyl-sn-glycerol(18:1(9Z)/16:1(9Z)) + 0.27262 Phosphatidylglycerol(18:1(9Z)/16:0) + 0.17207 1,2-Diacyl-3-O-galactosyl-sn-glycerol(18:1(9Z)/16:0) + 0.043961 Digalactosyl-diacylglycerol(18:1(9Z)/16:0) -> Lipid component of biomass | cytosol | - | - | -
fatty acyl ACP hydrolase | H2O + α-lineloyl-ACP (n-C18:3ACP) -> Acyl-carrier protein + H+ + α-lineloyl (n-C18:3) | cytosol | - | - | -
fatty acid CoA ligase | CoA + ATP + α-lineloyl (n-C18:3) -> AMP + Diphosphate + linolenic coenzyme A | cytosol | - | Synpcc7942_0918 | -
fatty acid CoA thioesterase linolenic acid | H2O + linolenic coenzyme A -> CoA + H+ + α-lineloyl (n-C18:3) | cytosol | - | - | -
5-Amino-2-oxopentanoate:2-oxoglutarate aminotransferase, cytosol | L-Histidinol phosphate + 2-Oxoglutarate <-> L-Glutamate + 3-(Imidazol-4-yl)-2-oxopropyl phosphate | cytosol | - | Synpcc7942_1030 | -
LL-diaminopimelate aminotransferase | H2O + H+ + 2,3,4,5-Tetrahydrodipicolinate + L-Glutamate -> LL-2,6-Diaminoheptanedioate + 2-Oxoglutarate | cytosol | - | Synpcc7942_0853 | -
fatty acid CoA thioesterase linoleic acid | H2O + linoleic coenzyme A -> CoA + H+ + linoleoate (n-C18:2) | cytosol | - | - | -
fatty acid CoA ligase | CoA + ATP + linoleoate (n-C18:2) -> AMP + Diphosphate + linoleic coenzyme A | cytosol | - | Synpcc7942_0918 | -